formaldehyde assimilation II (assimilatory RuMP Cycle) in an organism or community that the file does not name
Subsystem of Generated by homology with MetaCyc database (JunGeng/Microbiota-D3), a genome-scale metabolic model of an organism or community that the file does not name. It holds 6 reactions and 19 genes.

1. fructose-bisphosphate aldolase;fructose-1,6-bisphosphate aldolase;D-fructose-1,6-bisphosphate D-glyceraldehyde-3-phosphate-lyase (glycerone-phosphate-forming);fructose bisphosphate aldolase;D-fructose 1,6-bisphosphate aldolase, EC 4.1.2.13
   beta-D-fructose 1,6-bisphosphate <=> glycerone phosphate + D-glyceraldehyde 3-phosphate  (system)
   Genes: WP_002570678.1 or WP_002574189.1 or WP_002576541.1

2. transketolase;D-fructose 6-phosphate:D-glyceraldehyde-3-phosphate glycolaldehydetransferase, EC 2.2.1.1
   D-erythrose 4-phosphate + D-xylulose 5-phosphate <=> beta-D-fructofuranose 6-phosphate + D-glyceraldehyde 3-phosphate  (system)
   Genes: WP_002574201.1 or WP_002575807.1 or WP_002575814.1 or WP_002576130.1 or WP_002577102.1 or WP_002577704.1 or WP_002578030.1

3. 6-phosphofructokinase;6-phosphofructose kinase, EC 2.7.1.11
   ATP + beta-D-fructofuranose 6-phosphate => ADP + beta-D-fructose 1,6-bisphosphate + H+  (system)
   Genes: WP_002564617.1 or WP_002565848.1

4. transketolase;sedoheptulose-7-phosphate:D-glyceraldehyde-3-phosphate glycoaldehyde transferase, EC 2.2.1.1
   Sedoheptulose7-phosphate + D-glyceraldehyde 3-phosphate <=> ribose-5-phosphate + D-xylulose 5-phosphate  (system)
   Genes: WP_002574201.1 or WP_002575807.1 or WP_002575814.1 or WP_002576130.1 or WP_002577102.1 or WP_002577704.1 or WP_002578030.1

5. ribose-5-phosphate isomerase;ribose-5-phosphate isomerase A;ribose 5-phosphate isomerase, EC 5.3.1.6
   ribose-5-phosphate <=> D-ribulose 5-phosphate  (system)
   Genes: WP_002576305.1 or WP_002576822.1 or WP_002577096.1 or WP_002577342.1

6. ribulose-phosphate 3-epimerase;ribulose phosphate 3-epimerase;pentose-5-phosphate 3-epimerase, EC 5.1.3.1
   D-ribulose 5-phosphate <=> D-xylulose 5-phosphate  (system)
   Genes: WP_002574297.1 or WP_002574887.1 or WP_002577827.1